A KEGG organism pathway
Organism: Anoxybacillus sp. B2M1 (Prokaryotes > Bacteria > Bacilli > Anoxybacillus) (part 4 of 8)
The steps and any description are KEGG's general ones. This genome's genes are matched to them by orthology.

## Reaction sequence 46
2) New starting compound: 4-Amino-5-hydroxymethyl-2-methylpyrimidine <=> 4-Amino-2-methyl-5-(phosphooxymethyl)pyrimidine. ATP + 4-Amino-5-hydroxymethyl-2-methylpyrimidine <=> ADP + 4-Amino-2-methyl-5-(phosphooxymethyl)pyrimidine (R03471, EC 2.7.1.49). Catalysed by hydroxymethylpyrimidine/phosphomethylpyrimidine kinase: thiD (GFC28_488).
3) 4-Amino-2-methyl-5-(phosphooxymethyl)pyrimidine <=> 4-Amino-5-hydroxymethyl-2-methylpyrimidine diphosphate. ATP + 4-Amino-2-methyl-5-(phosphooxymethyl)pyrimidine <=> ADP + 4-Amino-5-hydroxymethyl-2-methylpyrimidine diphosphate (R04509, EC 2.7.4.7). Catalysed by hydroxymethylpyrimidine/phosphomethylpyrimidine kinase: thiD.
4) 4-Amino-5-hydroxymethyl-2-methylpyrimidine diphosphate + 4-Methyl-5-(2-phosphooxyethyl)thiazole <=> Thiamin monophosphate. 4-Amino-5-hydroxymethyl-2-methylpyrimidine diphosphate + 4-Methyl-5-(2-phosphooxyethyl)thiazole <=> Diphosphate + Thiamin monophosphate (R03223, EC 2.5.1.3). Catalysed by thiamine-phosphate pyrophosphorylase: thiE (GFC28_489).

## Reaction sequence 47
1) Dimethylallyl diphosphate + Isopentenyl diphosphate <=> Geranyl diphosphate. Dimethylallyl diphosphate + Isopentenyl diphosphate <=> Diphosphate + Geranyl diphosphate (R01658, EC 2.5.1.1). Catalysed by geranylgeranyl diphosphate synthase, type II: GFC28_3781.
2) Geranyl diphosphate + Isopentenyl diphosphate <=> trans,trans-Farnesyl diphosphate. Geranyl diphosphate + Isopentenyl diphosphate <=> Diphosphate + trans,trans-Farnesyl diphosphate (R02003, EC 2.5.1.10). Catalysed by geranylgeranyl diphosphate synthase, type II: GFC28_3781.
3) trans,trans-Farnesyl diphosphate + Isopentenyl diphosphate <=> Geranylgeranyl diphosphate. trans,trans-Farnesyl diphosphate + Isopentenyl diphosphate <=> Diphosphate + Geranylgeranyl diphosphate (R02061, EC 2.5.1.29). Catalysed by geranylgeranyl diphosphate synthase, type II: GFC28_3781.

## Reaction sequence 48
1) L-Glutamate <=> L-Glutamyl 5-phosphate. ATP + L-Glutamate <=> ADP + L-Glutamyl 5-phosphate (R00239, EC 2.7.2.11). Catalysed by glutamate 5-kinase: proB (GFC28_407).
2) L-Glutamyl 5-phosphate <=> L-Glutamate 5-semialdehyde. L-Glutamate 5-semialdehyde + Orthophosphate + NADP+ <=> L-Glutamyl 5-phosphate + NADPH + H+ (R03313, EC 1.2.1.41). Catalysed by glutamate-5-semialdehyde dehydrogenase: proA (GFC28_406).
3) L-Glutamate 5-semialdehyde <=> (S)-1-Pyrroline-5-carboxylate. L-Glutamate 5-semialdehyde <=> (S)-1-Pyrroline-5-carboxylate + H2O (R03314). Non-enzymatic.
4) (S)-1-Pyrroline-5-carboxylate <=> L-Proline. Reaction R01251 (proC), as in step 3 of reaction sequence 45.

## Reaction sequence 49
1) Pyruvate + Thiamin diphosphate => 2-(alpha-Hydroxyethyl)thiamine diphosphate. Pyruvate + Thiamin diphosphate <=> 2-(alpha-Hydroxyethyl)thiamine diphosphate + CO2 (R00014, EC 1.2.4.1, 2.2.1.6). Catalysed by pyruvate dehydrogenase E1 component subunit alpha: pdhA (GFC28_1390); pyruvate dehydrogenase E1 component subunit beta: pdhB (GFC28_1389); acetolactate synthase I/II/III large subunit: ilvB; acetolactate synthase I/III small subunit: ilvN.
2) 2-(alpha-Hydroxyethyl)thiamine diphosphate + Enzyme N6-(lipoyl)lysine <=> [Dihydrolipoyllysine-residue acetyltransferase] S-acetyldihydrolipoyllysine + Thiamin diphosphate (R03270, EC 1.2.4.1). Catalysed by pyruvate dehydrogenase E1 component subunit alpha: pdhA; pyruvate dehydrogenase E1 component subunit beta: pdhB.
3) [Dihydrolipoyllysine-residue acetyltransferase] S-acetyldihydrolipoyllysine => Acetyl-CoA + Enzyme N6-(dihydrolipoyl)lysine. Acetyl-CoA + Enzyme N6-(dihydrolipoyl)lysine <=> CoA + [Dihydrolipoyllysine-residue acetyltransferase] S-acetyldihydrolipoyllysine (R02569, EC 2.3.1.12). Catalysed by pyruvate dehydrogenase E2 component (dihydrolipoyllysine-residue acetyltransferase): pdhC (GFC28_1388), GFC28_1612, GFC28_2239.
  Alternative to steps 1-3: Pyruvate <=> Acetyl-CoA. Pyruvate + CoA + NAD+ <=> Acetyl-CoA + CO2 + NADH + H+ (R00209, EC 1.2.1.104). Catalysed by pyruvate dehydrogenase E1 component subunit alpha: pdhA; pyruvate dehydrogenase E1 component subunit beta: pdhB; dihydrolipoyl dehydrogenase: lpdA; pyruvate dehydrogenase E2 component (dihydrolipoyllysine-residue acetyltransferase): pdhC, GFC28_1612, GFC28_2239. Alternatively: 2 Reduced ferredoxin + Acetyl-CoA + CO2 + 2 H+ <=> 2 Oxidized ferredoxin + Pyruvate + CoA (R01196, EC 1.2.7.11). Catalysed by 2-oxoglutarate/2-oxoacid ferredoxin oxidoreductase subunit alpha: GFC28_1154; 2-oxoglutarate/2-oxoacid ferredoxin oxidoreductase subunit beta: GFC28_1153.
4) Enzyme N6-(dihydrolipoyl)lysine <=> Enzyme N6-(lipoyl)lysine. Reaction R07618 (lpdA), as in step 6 of reaction sequence 3.

## Reaction sequence 50
1) Phosphatidate <=> CDP-diacylglycerol. CTP + Phosphatidate <=> Diphosphate + CDP-diacylglycerol (R01799, EC 2.7.7.41). Catalysed by phosphatidate cytidylyltransferase: GFC28_1201.
2) CDP-diacylglycerol <=> Phosphatidylserine. CDP-diacylglycerol + L-Serine <=> CMP + Phosphatidylserine (R01800, EC 2.7.8.8). Catalysed by CDP-diacylglycerol---serine O-phosphatidyltransferase: pssA (GFC28_3636).
3) Phosphatidylserine <=> Phosphatidylethanolamine. Phosphatidylserine <=> Phosphatidylethanolamine + CO2 (R02055, EC 4.1.1.65). Catalysed by phosphatidylserine decarboxylase: psd (GFC28_3637).

## Reaction sequence 51
1) Carbamoyl phosphate + L-Ornithine <=> L-Citrulline. Carbamoyl phosphate + L-Ornithine <=> Orthophosphate + L-Citrulline (R01398, EC 2.1.3.3). Catalysed by ornithine carbamoyltransferase: argF (GFC28_1817).
2) L-Citrulline + L-Aspartate <=> N-(L-Arginino)succinate. ATP + L-Citrulline + L-Aspartate <=> AMP + Diphosphate + N-(L-Arginino)succinate (R01954, EC 6.3.4.5). Catalysed by argininosuccinate synthase: argG (GFC28_3393).
3) N-(L-Arginino)succinate <=> L-Arginine + Fumarate. N-(L-Arginino)succinate <=> Fumarate + L-Arginine (R01086, EC 4.3.2.1). Catalysed by argininosuccinate lyase: argH (GFC28_3394).

## Reaction sequence 52
1) Octanoyl-[acp] <=> [Glycine cleavage system H]-N6-octanoyl-L-lysine. Octanoyl-[acp] + Glycine cleavage system H <=> [Glycine cleavage system H]-N6-octanoyl-L-lysine + Acyl-carrier protein (R12428, EC 2.3.1.181). Catalysed by lipoyl(octanoyl) transferase: GFC28_3750.
2) [Glycine cleavage system H]-N6-octanoyl-L-lysine <=> Dihydrolipoylprotein. [Glycine cleavage system H]-N6-octanoyl-L-lysine + [Fe-S] cluster scaffold protein carrying a [4Fe-4S]2+ cluster + 2 S-Adenosyl-L-methionine + 2 Reduced [2Fe-2S] ferredoxin + 8 H+ <=> Dihydrolipoylprotein + [Fe-S] cluster scaffold protein + 2 Hydrogen sulfide + 4 Fe2+ + 2 L-Methionine + 2 5'-Deoxyadenosine + 2 Oxidized [2Fe-2S] ferredoxin (R12424, EC 2.8.1.8). Catalysed by lipoyl synthase: lipA (GFC28_3178).
3) Dihydrolipoylprotein <=> Enzyme N6-(dihydrolipoyl)lysine. Dihydrolipoylprotein + Lipoyl-carrier protein E2 <=> Glycine cleavage system H + Enzyme N6-(dihydrolipoyl)lysine (R12432, EC 2.3.1.204). Catalysed by lipoyl-[GcvH]:protein N-lipoyltransferase: GFC28_2765.

## Reaction sequence 53
1) D-Fructose 6-phosphate <=> D-Mannose 6-phosphate. D-Mannose 6-phosphate <=> D-Fructose 6-phosphate (R00772, EC 5.3.1.8). Catalysed by mannose-6-phosphate isomerase: manA (GFC28_2860), manA (GFC28_2870).
2) D-Mannose 6-phosphate <=> D-Mannose 1-phosphate (R01818, EC 5.4.2.8). Catalysed by mannose-1-phosphate guanylyltransferase / phosphomannomutase: GFC28_3714.
3) D-Mannose 1-phosphate <=> GDP-mannose. GTP + D-Mannose 1-phosphate <=> Diphosphate + GDP-mannose (R00885, EC 2.7.7.13). Catalysed by mannose-1-phosphate guanylyltransferase / phosphomannomutase: GFC28_3714.

## Reaction sequence 54
1) L-Serine <=> O-Acetyl-L-serine. L-Serine + Acetyl-CoA <=> O-Acetyl-L-serine + CoA (R00586, EC 2.3.1.30). Catalysed by serine O-acetyltransferase: cysE (GFC28_2569).
2) O-Acetyl-L-serine + Hydrogen sulfide <=> L-Cysteine. O-Acetyl-L-serine + Hydrogen sulfide <=> L-Cysteine + Acetate (R00897, EC 2.5.1.47). Catalysed by cysteine synthase: cysK (GFC28_2608), cysK (GFC28_498).

## Reaction sequence 55
1) Acetyl-CoA <=> Acetyl phosphate. Acetyl-CoA + Orthophosphate <=> CoA + Acetyl phosphate (R00230, EC 2.3.1.8). Catalysed by phosphate acetyltransferase: pta (GFC28_2764).
2) Acetyl phosphate <=> Acetate. ATP + Acetate <=> ADP + Acetyl phosphate (R00315, EC 2.7.2.1). Catalysed by acetate kinase: ackA (GFC28_3389).

## Reaction sequence 56
1) UDP-glucose <=> UDP-glucuronate. UDP-glucose + H2O + 2 NAD+ <=> UDP-glucuronate + 2 NADH + 2 H+ (R00286, EC 1.1.1.22). Catalysed by UDPglucose 6-dehydrogenase: GFC28_1775, ywqF (GFC28_2904).
2) UDP-glucuronate <=> UDP-D-galacturonate (R01385, EC 5.1.3.6). Catalysed by UDP-glucuronate 4-epimerase: GFC28_3463.

## Reaction sequence 57
1) UDP-N-acetyl-alpha-D-glucosamine <=> UDP-N-acetyl-D-mannosamine (R00420, EC 5.1.3.14). Catalysed by UDP-N-acetylglucosamine 2-epimerase (non-hydrolysing): GFC28_2902.
2) UDP-N-acetyl-D-mannosamine <=> UDP-N-acetyl-D-mannosaminouronate. UDP-N-acetyl-D-mannosamine + 2 NAD+ + H2O <=> UDP-N-acetyl-D-mannosaminouronate + 2 NADH + 2 H+ (R03317, EC 1.1.1.336). Catalysed by UDP-N-acetyl-D-mannosaminuronic acid dehydrogenase: wecC (GFC28_2905).

## Reaction sequence 58
1) Uroporphyrinogen III <=> Precorrin 2. Reaction R03194 (cobA), as in step 6 of reaction sequence 19.
2) Precorrin 2 <=> Sirohydrochlorin. Reaction R03947 (GFC28_2137), as in step 7 of reaction sequence 19.
3) Sirohydrochlorin <=> Cobalt-sirohydrochlorin. Sirohydrochlorin + Cobalt ion <=> Cobalt-sirohydrochlorin + 2 H+ (R05807, EC 4.99.1.3). Catalysed by sirohydrochlorin cobaltochelatase: cbiX (GFC28_881).
4) Cobalt-sirohydrochlorin <=> Cobalt-factor III. Cobalt-sirohydrochlorin + S-Adenosyl-L-methionine <=> Cobalt-factor III + S-Adenosyl-L-homocysteine (R05808, EC 2.1.1.151). Catalysed by precorrin-2/cobalt-factor-2 C20-methyltransferase: cobI (GFC28_876).
5) Cobalt-factor III <=> Cobalt-precorrin 4. S-Adenosyl-L-methionine + Cobalt-factor III + Reduced acceptor <=> S-Adenosyl-L-homocysteine + Cobalt-precorrin 4 + Acceptor (R11580, EC 2.1.1.272). Catalysed by cobalt-factor III methyltransferase: cobJ (GFC28_882).
6) Cobalt-precorrin 4 <=> Cobalt-precorrin 5A. Cobalt-precorrin 4 + S-Adenosyl-L-methionine <=> Cobalt-precorrin 5A + S-Adenosyl-L-homocysteine (R05810, EC 2.1.1.271). Catalysed by precorrin-4/cobalt-precorrin-4 C11-methyltransferase: cobM (GFC28_875).
7) Cobalt-precorrin 5A <=> Cobalt-precorrin 5B. Cobalt-precorrin 5A + H2O <=> Cobalt-precorrin 5B + Acetaldehyde (R07772, EC 3.7.1.12). Catalysed by cobalt-precorrin 5A hydrolase: GFC28_874.
8) Cobalt-precorrin 5B <=> Cobalt-precorrin 6. Cobalt-precorrin 5B + S-Adenosyl-L-methionine <=> Cobalt-precorrin 6 + S-Adenosyl-L-homocysteine (R07773, EC 2.1.1.195). Catalysed by cobalt-precorrin-5B (C1)-methyltransferase: cbiD (GFC28_878).
9) Cobalt-precorrin 6 <=> Cobalt-dihydro-precorrin 6. Cobalt-precorrin 6 + NADH + H+ <=> Cobalt-dihydro-precorrin 6 + NAD+ (R05812, EC 1.3.1.106). Catalysed by precorrin-6A/cobalt-precorrin-6A reductase: cobK (GFC28_880).
10) Cobalt-dihydro-precorrin 6 <=> Cobalt-precorrin 7. Cobalt-dihydro-precorrin 6 + S-Adenosyl-L-methionine <=> Cobalt-precorrin 7 + S-Adenosyl-L-homocysteine + CO2 (R07774, EC 2.1.1.196). Catalysed by precorrin-6B C5,15-methyltransferase / cobalt-precorrin-6B C5,C15-methyltransferase: cbiT (GFC28_877).
11) Cobalt-precorrin 7 <=> Cobalt-precorrin 8. Cobalt-precorrin 7 + S-Adenosyl-L-methionine <=> Cobalt-precorrin 8 + S-Adenosyl-L-homocysteine (R07775, EC 2.1.1.289). Catalysed by precorrin-6B C5,15-methyltransferase / cobalt-precorrin-6B C5,C15-methyltransferase: cbiT.
12) Cobalt-precorrin 8 <=> Cobyrinate (R05814, EC 5.4.99.60). Catalysed by precorrin-8X/cobalt-precorrin-8 methylmutase: GFC28_879.
13) Cobyrinate <=> Cob(II)yrinate a,c diamide. Cobyrinate + 2 L-Glutamine + 2 ATP + 2 H2O <=> Cob(II)yrinate a,c diamide + 2 L-Glutamate + 2 ADP + 2 Orthophosphate (R05815, EC 6.3.5.11). Catalysed by cobyrinic acid a,c-diamide synthase: cobB (GFC28_873).

## Reaction sequence 59 (genes listed for only part of it)
1) beta-D-Glucose 6-phosphate <=> D-Glucono-1,5-lactone 6-phosphate. beta-D-Glucose 6-phosphate + NADP+ <=> D-Glucono-1,5-lactone 6-phosphate + NADPH + H+ (R02736, EC 1.1.1.363, 1.1.1.49). Catalysed by glucose-6-phosphate 1-dehydrogenase: zwf (GFC28_21). Alternatively: beta-D-Glucose 6-phosphate + NAD+ <=> D-Glucono-1,5-lactone 6-phosphate + NADH + H+ (R10907, EC 1.1.1.363). Catalysed by glucose-6-phosphate 1-dehydrogenase: zwf.
2) D-Glucono-1,5-lactone 6-phosphate <=> 6-Phospho-D-gluconate. Reaction R02035. No gene is listed for this step.
3) 6-Phospho-D-gluconate <=> D-Ribulose 5-phosphate. 6-Phospho-D-gluconate + NADP+ <=> D-Ribulose 5-phosphate + CO2 + NADPH + H+ (R01528, EC 1.1.1.44). Catalysed by 6-phosphogluconate dehydrogenase: gnd (GFC28_17). Alternatively: 6-Phospho-D-gluconate + NAD+ <=> D-Ribulose 5-phosphate + CO2 + NADH + H+ (R10221, EC 1.1.1.343). Catalysed by 6-phosphogluconate dehydrogenase: gnd.
4) D-Ribulose 5-phosphate <=> D-Xylulose 5-phosphate. Reaction R01529 (rpe), as in step 4 of reaction sequence 32.
5) From the product of step 3: D-Ribulose 5-phosphate <=> D-Ribose 5-phosphate. Reaction R01056 (rpiB), as in step 5 of reaction sequence 32.
6) D-Ribose 5-phosphate + D-Xylulose 5-phosphate <=> Sedoheptulose 7-phosphate + D-Glyceraldehyde 3-phosphate. Reaction R01641 (tkt, GFC28_742, GFC28_743), as in step 3 of reaction sequence 32.
7) Sedoheptulose 7-phosphate + D-Glyceraldehyde 3-phosphate <=> D-Erythrose 4-phosphate + D-Fructose 6-phosphate. Reaction R08575 (fsa), as in step 2 of reaction sequence 32.
8) D-Erythrose 4-phosphate + D-Xylulose 5-phosphate <=> D-Fructose 6-phosphate + D-Glyceraldehyde 3-phosphate. Reaction R01067 (tkt, GFC28_742, GFC28_743), as in step 1 of reaction sequence 32.
9) D-Fructose 6-phosphate <=> alpha-D-Glucose 6-phosphate. Reaction R13199 (pgi), as in step 2 of reaction sequence 8.
10) alpha-D-Glucose 6-phosphate <=> beta-D-Glucose 6-phosphate (R02739, EC 5.3.1.9). Catalysed by glucose-6-phosphate isomerase: pgi.

## Reaction sequence 60
1) L-Glutamate <=> L-Glutamyl-tRNA(Glu). tRNA(Glu) + L-Glutamate + ATP <=> L-Glutamyl-tRNA(Glu) + Diphosphate + AMP (R05578, EC 6.1.1.24). Catalysed by nondiscriminating glutamyl-tRNA synthetase: gltX (GFC28_2570).
2) L-Glutamyl-tRNA(Glu) <=> (S)-4-Amino-5-oxopentanoate. Reaction R04109 (hemA), as in step 1 of reaction sequence 17.
3) (S)-4-Amino-5-oxopentanoate <=> 5-Aminolevulinate. Reaction R02272 (hemL), as in step 2 of reaction sequence 17.
4) 5-Aminolevulinate <=> Porphobilinogen. Reaction R00036 (GFC28_3503), as in step 3 of reaction sequence 17.
5) Porphobilinogen <=> Hydroxymethylbilane. Reaction R00084 (hemC), as in step 4 of reaction sequence 17.
6) Hydroxymethylbilane <=> Uroporphyrinogen III. Reaction R03165 (GFC28_3502, GFC28_898), as in step 5 of reaction sequence 17.
7) Uroporphyrinogen III <=> Coproporphyrinogen III. Reaction R03197 (hemE), as in step 6 of reaction sequence 17.
8) Coproporphyrinogen III <=> Protoporphyrinogen IX. Coproporphyrinogen III + 2 S-Adenosyl-L-methionine <=> Protoporphyrinogen IX + 2 CO2 + 2 L-Methionine + 2 5'-Deoxyadenosine (R06895, EC 1.3.98.3). Catalysed by oxygen-independent coproporphyrinogen III oxidase: hemZ (GFC28_1916), GFC28_3658.
9) Protoporphyrinogen IX <=> Protoporphyrin. Protoporphyrinogen IX + 3 Oxygen <=> Protoporphyrin + 3 Hydrogen peroxide (R03222, EC 1.3.3.4). Catalysed by protoporphyrinogen/coproporphyrinogen III oxidase: hemG.
10) Protoporphyrin <=> Heme. Protoporphyrin + Fe2+ <=> Heme + 2 H+ (R00310, EC 4.98.1.1). Catalysed by protoporphyrin/coproporphyrin ferrochelatase: hemH.

## Reaction sequence 61 (genes listed for only part of it)
1) L-Aspartate <=> 4-Phospho-L-aspartate. Reaction R00480 (GFC28_1179, GFC28_2891, GFC28_3471), as in step 1 of reaction sequence 10.
2) 4-Phospho-L-aspartate <=> L-Aspartate 4-semialdehyde. Reaction R02291 (asd), as in step 2 of reaction sequence 10.
3) L-Aspartate 4-semialdehyde <=> (2S,4S)-4-Hydroxy-2,3,4,5-tetrahydrodipicolinate. Reaction R10147 (dapA), as in step 3 of reaction sequence 10.
4) (2S,4S)-4-Hydroxy-2,3,4,5-tetrahydrodipicolinate <=> 2,3,4,5-Tetrahydrodipicolinate. Reaction R04198 (dapB), as in step 4 of reaction sequence 10. Alternatively: Reaction R04199 (dapB), as in step 4 of reaction sequence 10.
5) 2,3,4,5-Tetrahydrodipicolinate <=> N-Succinyl-2-L-amino-6-oxoheptanedioate. Reaction R04365. No gene is listed for this step.
6) N-Succinyl-2-L-amino-6-oxoheptanedioate <=> N-Succinyl-LL-2,6-diaminoheptanedioate. N-Succinyl-LL-2,6-diaminoheptanedioate + 2-Oxoglutarate <=> N-Succinyl-2-L-amino-6-oxoheptanedioate + L-Glutamate (R04475, EC 2.6.1.17). Catalysed by acetylornithine/N-succinyldiaminopimelate aminotransferase: argD.
7) N-Succinyl-LL-2,6-diaminoheptanedioate <=> LL-2,6-Diaminoheptanedioate. N-Succinyl-LL-2,6-diaminoheptanedioate + H2O <=> Succinate + LL-2,6-Diaminoheptanedioate (R02734, EC 3.5.1.18). Catalysed by succinyl-diaminopimelate desuccinylase: GFC28_3340.
8) LL-2,6-Diaminoheptanedioate <=> meso-2,6-Diaminoheptanedioate. Reaction R02735 (dapF), as in step 8 of reaction sequence 10.
9) meso-2,6-Diaminoheptanedioate <=> L-Lysine. Reaction R00451 (lysA), as in step 9 of reaction sequence 10.

## Reaction sequence 62 (genes listed for only part of it)
1) Malonyl-[acyl-carrier protein] <=> Malonyl-[acp] methyl ester. Reaction R09543. No gene is listed for this step.
2) Malonyl-[acp] methyl ester <=> 3-Ketoglutaryl-[acp] methyl ester. Malonyl-[acp] methyl ester + Malonyl-[acyl-carrier protein] <=> 3-Ketoglutaryl-[acp] methyl ester + CO2 + Acyl-carrier protein (R10115, EC 2.3.1.179). Catalysed by 3-oxoacyl-[acyl-carrier-protein] synthase II: fabF.
3) 3-Ketoglutaryl-[acp] methyl ester <=> 3-Hydroxyglutaryl-[acp] methyl ester. 3-Ketoglutaryl-[acp] methyl ester + NADPH + H+ <=> 3-Hydroxyglutaryl-[acp] methyl ester + NADP+ (R10116, EC 1.1.1.100). Catalysed by 3-oxoacyl-[acyl-carrier protein] reductase: GFC28_1166, fabG, GFC28_1428, GFC28_3397.
4) 3-Hydroxyglutaryl-[acp] methyl ester <=> Enoylglutaryl-[acp] methyl ester. 3-Hydroxyglutaryl-[acp] methyl ester <=> Enoylglutaryl-[acp] methyl ester + H2O (R10117, EC 4.2.1.59). Catalysed by 3-hydroxyacyl-[acyl-carrier-protein] dehydratase: fabZ.
5) Enoylglutaryl-[acp] methyl ester <=> Glutaryl-[acp] methyl ester. Enoylglutaryl-[acp] methyl ester + NADPH + H+ <=> Glutaryl-[acp] methyl ester + NADP+ (R10118, EC 1.3.1.10). Catalysed by enoyl-[acyl-carrier protein] reductase I: fabI.
6) Glutaryl-[acp] methyl ester <=> 3-Ketopimeloyl-[acp] methyl ester. Glutaryl-[acp] methyl ester + Malonyl-[acyl-carrier protein] <=> 3-Ketopimeloyl-[acp] methyl ester + CO2 + Acyl-carrier protein (R10119, EC 2.3.1.179). Catalysed by 3-oxoacyl-[acyl-carrier-protein] synthase II: fabF.
7) 3-Ketopimeloyl-[acp] methyl ester <=> 3-Hydroxypimeloyl-[acp] methyl ester. 3-Ketopimeloyl-[acp] methyl ester + NADPH + H+ <=> 3-Hydroxypimeloyl-[acp] methyl ester + NADP+ (R10120, EC 1.1.1.100). Catalysed by 3-oxoacyl-[acyl-carrier protein] reductase: GFC28_1166, fabG, GFC28_1428, GFC28_3397.
8) 3-Hydroxypimeloyl-[acp] methyl ester <=> Enoylpimeloyl-[acp] methyl ester. 3-Hydroxypimeloyl-[acp] methyl ester <=> Enoylpimeloyl-[acp] methyl ester + H2O (R10121, EC 4.2.1.59). Catalysed by 3-hydroxyacyl-[acyl-carrier-protein] dehydratase: fabZ.
9) Enoylpimeloyl-[acp] methyl ester <=> Pimeloyl-[acyl-carrier protein] methyl ester. Enoylpimeloyl-[acp] methyl ester + NADPH + H+ <=> Pimeloyl-[acyl-carrier protein] methyl ester + NADP+ (R10122, EC 1.3.1.10). Catalysed by enoyl-[acyl-carrier protein] reductase I: fabI.
10) Pimeloyl-[acyl-carrier protein] methyl ester <=> Pimeloyl-[acyl-carrier protein]. Reaction R09725. No gene is listed for this step.

## Reaction sequence 63 (genes listed for only part of it)
1) Sulfur-carrier protein <=> Adenylyl-[sulfur-carrier protein]. Sulfur-carrier protein + ATP <=> Adenylyl-[sulfur-carrier protein] + Diphosphate (R07459, EC 2.7.7.73). Catalysed by sulfur carrier protein ThiS adenylyltransferase: GFC28_1931.
2) Adenylyl-[sulfur-carrier protein] <=> Thiocarboxy-[sulfur-carrier protein]. [Enzyme]-S-sulfanylcysteine + Adenylyl-[sulfur-carrier protein] + Reduced acceptor <=> AMP + Thiocarboxy-[sulfur-carrier protein] + [Enzyme]-cysteine + Acceptor (R07461, EC 2.8.1.4). Catalysed by tRNA uracil 4-sulfurtransferase: thiI (GFC28_3379).
3) New starting compound: Glycine <=> Iminoglycine. Glycine + Oxygen <=> Iminoglycine + Hydrogen peroxide (R07463, EC 1.4.3.19). Catalysed by glycine oxidase: thiO (GFC28_1934).
4) 1-Deoxy-D-xylulose 5-phosphate + Iminoglycine + Thiocarboxy-[sulfur-carrier protein] <=> 2-[(2R,5Z)-2-Carboxy-4-methylthiazol-5(2H)-ylidene]ethyl phosphate. 1-Deoxy-D-xylulose 5-phosphate + Iminoglycine + Thiocarboxy-[sulfur-carrier protein] <=> 2-[(2R,5Z)-2-Carboxy-4-methylthiazol-5(2H)-ylidene]ethyl phosphate + Sulfur-carrier protein + 2 H2O (R10247, EC 2.8.1.10). Catalysed by thiazole synthase: thiG (GFC28_1932).
5) 2-[(2R,5Z)-2-Carboxy-4-methylthiazol-5(2H)-ylidene]ethyl phosphate <=> 2-(2-Carboxy-4-methylthiazol-5-yl)ethyl phosphate (R09977, EC 5.3.99.10). Catalysed by thiazole tautomerase (transcriptional regulator TenI): GFC28_1935.
6) New starting compound: Aminoimidazole ribotide <=> 4-Amino-2-methyl-5-(phosphooxymethyl)pyrimidine. Aminoimidazole ribotide + S-Adenosyl-L-methionine <=> 4-Amino-2-methyl-5-(phosphooxymethyl)pyrimidine + 5'-Deoxyadenosine + L-Methionine + Formate + CO (R03472, EC 4.1.99.17). Catalysed by phosphomethylpyrimidine synthase: thiC (GFC28_2164).
7) 4-Amino-2-methyl-5-(phosphooxymethyl)pyrimidine <=> 4-Amino-5-hydroxymethyl-2-methylpyrimidine diphosphate. Reaction R04509 (thiD), as in step 3 of reaction sequence 46.
8) 4-Amino-5-hydroxymethyl-2-methylpyrimidine diphosphate + 2-(2-Carboxy-4-methylthiazol-5-yl)ethyl phosphate <=> Thiamin monophosphate. 4-Amino-5-hydroxymethyl-2-methylpyrimidine diphosphate + 2-(2-Carboxy-4-methylthiazol-5-yl)ethyl phosphate <=> Thiamin monophosphate + Diphosphate + CO2 (R10712, EC 2.5.1.3). Catalysed by thiamine-phosphate pyrophosphorylase: thiE.
9) Thiamin monophosphate <=> Thiamin diphosphate. Reaction R00617. No gene is listed for this step.

## Reaction sequence 64 (genes listed for only part of it)
1) L-Leucine <=> 4-Methyl-2-oxopentanoate. L-Leucine + 2-Oxoglutarate <=> 4-Methyl-2-oxopentanoate + L-Glutamate (R01090, EC 2.6.1.42). Catalysed by branched-chain amino acid aminotransferase: ilvE.
2) 4-Methyl-2-oxopentanoate + Enzyme N6-(lipoyl)lysine => [Dihydrolipoyllysine-residue (2-methylpropanoyl)transferase] S-(3-methylbutanoyl)dihydrolipoyllysine. 4-Methyl-2-oxopentanoate + Thiamin diphosphate <=> 3-Methyl-1-hydroxybutyl-ThPP + CO2 (R07601, EC 1.2.4.4). Catalysed by 2-oxoisovalerate dehydrogenase E1 component subunit alpha: GFC28_3798, pdhA (GFC28_428); 2-oxoisovalerate dehydrogenase E1 component subunit beta: bfmBAB (GFC28_3799), GFC28_429. Then: 3-Methyl-1-hydroxybutyl-ThPP + Enzyme N6-(lipoyl)lysine <=> [Dihydrolipoyllysine-residue (2-methylpropanoyl)transferase] S-(3-methylbutanoyl)dihydrolipoyllysine + Thiamin diphosphate (R07602, EC 1.2.4.4). Catalysed by 2-oxoisovalerate dehydrogenase E1 component subunit alpha: GFC28_3798, pdhA; 2-oxoisovalerate dehydrogenase E1 component subunit beta: bfmBAB, GFC28_429.
3) [Dihydrolipoyllysine-residue (2-methylpropanoyl)transferase] S-(3-methylbutanoyl)dihydrolipoyllysine <=> 3-Methylbutanoyl-CoA + Enzyme N6-(dihydrolipoyl)lysine. 3-Methylbutanoyl-CoA + Enzyme N6-(dihydrolipoyl)lysine <=> CoA + [Dihydrolipoyllysine-residue (2-methylpropanoyl)transferase] S-(3-methylbutanoyl)dihydrolipoyllysine (R04097, EC 2.3.1.168). Catalysed by 2-oxoisovalerate dehydrogenase E2 component (dihydrolipoyl transacylase): GFC28_3800, GFC28_430.
4) Enzyme N6-(dihydrolipoyl)lysine <=> Enzyme N6-(lipoyl)lysine. Reaction R07618 (lpdA), as in step 6 of reaction sequence 3.
5) From the product of step 3: 3-Methylbutanoyl-CoA <=> 3-Methylcrotonyl-CoA. 3-Methylbutanoyl-CoA + FAD <=> 3-Methylcrotonyl-CoA + FADH2 (R04095, EC 1.3.8.7). Catalysed by acyl-CoA dehydrogenase: GFC28_1117.
6) 3-Methylcrotonyl-CoA <=> 3-Methylglutaconyl-CoA. Reaction R04138. No gene is listed for this step.
7) 3-Methylglutaconyl-CoA <=> (S)-3-Hydroxy-3-methylglutaryl-CoA. Reaction R02085. No gene is listed for this step.
8) (S)-3-Hydroxy-3-methylglutaryl-CoA <=> Acetoacetate. (S)-3-Hydroxy-3-methylglutaryl-CoA <=> Acetyl-CoA + Acetoacetate (R01360, EC 4.1.3.4). Catalysed by hydroxymethylglutaryl-CoA lyase: hmgcl (GFC28_367), yngG (GFC28_621).

## Reaction sequence 65 (genes listed for only part of it)
1) Phenylacetic acid <=> Phenylacetyl-CoA. ATP + Phenylacetic acid + CoA <=> AMP + Diphosphate + Phenylacetyl-CoA (R02539, EC 6.2.1.30). Catalysed by phenylacetate-CoA ligase: paaF (GFC28_411).
2) Phenylacetyl-CoA <=> 2-(1,2-Epoxy-1,2-dihydrophenyl)acetyl-CoA. Phenylacetyl-CoA + Oxygen + NADPH + H+ <=> 2-(1,2-Epoxy-1,2-dihydrophenyl)acetyl-CoA + H2O + NADP+ (R09838, EC 1.14.13.149). Catalysed by ring-1,2-phenylacetyl-CoA epoxidase subunit PaaA: GFC28_331, GFC28_412; ring-1,2-phenylacetyl-CoA epoxidase subunit PaaB: GFC28_413; ring-1,2-phenylacetyl-CoA epoxidase subunit PaaC: GFC28_414; ring-1,2-phenylacetyl-CoA epoxidase subunit PaaD: paaJ (GFC28_415).
3) 2-(1,2-Epoxy-1,2-dihydrophenyl)acetyl-CoA <=> 2-Oxepin-2(3H)-ylideneacetyl-CoA (R09837, EC 5.3.3.18). Catalysed by 2-(1,2-epoxy-1,2-dihydrophenyl)acetyl-CoA isomerase: GFC28_418.
4) 2-Oxepin-2(3H)-ylideneacetyl-CoA <=> 3-Oxo-5,6-dehydrosuberyl-CoA semialdehyde. Reaction R09836. No gene is listed for this step.
5) 3-Oxo-5,6-dehydrosuberyl-CoA semialdehyde <=> 3-Oxo-5,6-dehydrosuberyl-CoA. Reaction R09820. No gene is listed for this step.
6) 3-Oxo-5,6-dehydrosuberyl-CoA <=> 5-Carboxy-2-pentenoyl-CoA. 3-Oxo-5,6-dehydrosuberyl-CoA + CoA <=> 5-Carboxy-2-pentenoyl-CoA + Acetyl-CoA (R09839, EC 2.3.1.223). Catalysed by 2-(1,2-epoxy-1,2-dihydrophenyl)acetyl-CoA isomerase: GFC28_418.
7) 5-Carboxy-2-pentenoyl-CoA <=> (3S)-3-Hydroxyadipyl-CoA. 5-Carboxy-2-pentenoyl-CoA + H2O <=> (3S)-3-Hydroxyadipyl-CoA (R06942, EC 4.2.1.17). Catalysed by enoyl-CoA hydratase: GFC28_417.
8) (3S)-3-Hydroxyadipyl-CoA <=> 3-Oxoadipyl-CoA. (3S)-3-Hydroxyadipyl-CoA + NAD+ <=> 3-Oxoadipyl-CoA + NADH + H+ (R06941, EC 1.1.1.157). Catalysed by 3-hydroxybutyryl-CoA dehydrogenase: GFC28_1114, GFC28_2784, GFC28_3615, GFC28_420.
9) 3-Oxoadipyl-CoA <=> Succinyl-CoA. Succinyl-CoA + Acetyl-CoA <=> CoA + 3-Oxoadipyl-CoA (R00829, EC 2.3.1.16). Catalysed by acetyl-CoA acyltransferase: GFC28_1113, GFC28_3155.

## Reaction sequence 66 (genes listed for only part of it)
1) Uroporphyrinogen III <=> Precorrin 2. Reaction R03194 (cobA), as in step 6 of reaction sequence 19.
2) Precorrin 2 <=> Precorrin 3A. S-Adenosyl-L-methionine + Precorrin 2 <=> S-Adenosyl-L-homocysteine + Precorrin 3A + H+ (R03948, EC 2.1.1.130). Catalysed by precorrin-2/cobalt-factor-2 C20-methyltransferase: cobI.
3) Precorrin 3A <=> Precorrin 3B. Reaction R05217. No gene is listed for this step.
4) Precorrin 3B <=> Precorrin 4. Reaction R05180. No gene is listed for this step.
5) Precorrin 4 <=> Precorrin 5. S-Adenosyl-L-methionine + Precorrin 4 <=> S-Adenosyl-L-homocysteine + Precorrin 5 (R05181, EC 2.1.1.133). Catalysed by precorrin-4/cobalt-precorrin-4 C11-methyltransferase: cobM.
6) Precorrin 5 <=> Precorrin 6X. Reaction R05219. No gene is listed for this step.
7) Precorrin 6X <=> Precorrin 6Y. Precorrin 6Y + NADP+ <=> Precorrin 6X + NADPH + H+ (R05150, EC 1.3.1.54). Catalysed by precorrin-6A/cobalt-precorrin-6A reductase: cobK.
8) Precorrin 6Y <=> Precorrin 8X. 2 S-Adenosyl-L-methionine + Precorrin 6Y <=> 2 S-Adenosyl-L-homocysteine + Precorrin 8X + CO2 (R05149, EC 2.1.1.132). Catalysed by precorrin-6B C5,15-methyltransferase / cobalt-precorrin-6B C5,C15-methyltransferase: cbiT.
9) Precorrin 8X <=> Hydrogenobyrinate (R05177, EC 5.4.99.61). Catalysed by precorrin-8X/cobalt-precorrin-8 methylmutase: GFC28_879.
10) Hydrogenobyrinate <=> Hydrogenobyrinate a,c diamide. Hydrogenobyrinate + 2 L-Glutamine + 2 ATP + 2 H2O <=> Hydrogenobyrinate a,c diamide + 2 Orthophosphate + 2 L-Glutamate + 2 ADP (R05224, EC 6.3.5.9). Catalysed by cobyrinic acid a,c-diamide synthase: cobB.
11) Hydrogenobyrinate a,c diamide <=> Cob(II)yrinate a,c diamide. Reaction R05227. No gene is listed for this step.

## Reaction sequence 67
1) Chorismate <=> Anthranilate. Chorismate + Ammonia <=> Anthranilate + Pyruvate + H2O (R00985, EC 4.1.3.27). Catalysed by anthranilate synthase component I: trpE (GFC28_149). Alternatively: Chorismate + L-Glutamine <=> Anthranilate + Pyruvate + L-Glutamate (R00986, EC 4.1.3.27). Catalysed by anthranilate synthase component I: trpE.

Name of this pathway: Metabolic pathways - Anoxybacillus sp. B2M1
KEGG pathway anm01100
